Model Exported from COBRA Toolbox (emilpaulitz/PCM): MetaCyc:gluconeogenesis I
Organism: an organism or community that the file does not name
28 reactions and 14 genes.

- H2O, water + Adenosine 5-triphosphate + Pyruvate → Adenosine 5-monophosphate + Orthophosphate + Phosphoenolpyruvate + 2 H+, proton in the chloroplast. ATP:pyruvate,water phosphotransferase, no gene assigned. Evidence and GPR from Uniprot or BRENDA
- H2O, water + Phosphoenolpyruvate → 2-Phosphoglycerate in the chloroplast. 2-phospho-D-glycerate hydro-lyase (phosphoenolpyruvate-forming) (reversible) (EC 4.2.1.11), encoded by ATCol_0_1G64940.
- 2-Phosphoglycerate → H2O, water + Phosphoenolpyruvate in the chloroplast. 2-phospho-D-glycerate hydro-lyase (phosphoenolpyruvate-forming) (EC 4.2.1.11), encoded by ATCol_0_1G64940.
- H2O, water + Fructose 1,6-bisphosphate → Orthophosphate + 2 H+, proton + D-Fructose 6-phosphate in the chloroplast. D-Fructose-1,6-bisphosphate 1-phosphohydrolase (EC 3.1.3.11), encoded by ATCol_0_3G48060.
- Nicotinamide adenine dinucleotide - reduced + Oxaloacetate + H+, proton → Malate + Nicotinamide adenine dinucleotide in the chloroplast. (S)-malate:NAD+ oxidoreductase (reversible) (EC 1.1.1.37), encoded by ATCol_0_3G42020.
- Malate + Nicotinamide adenine dinucleotide → Nicotinamide adenine dinucleotide - reduced + Oxaloacetate + H+, proton in the chloroplast. (S)-malate:NAD+ oxidoreductase (EC 1.1.1.37), encoded by ATCol_0_3G42020.
- Nicotinamide adenine dinucleotide - reduced + H+, proton + 3-Phospho-D-glyceroyl phosphate → Orthophosphate + Glyceraldehyde 3-phosphate + Nicotinamide adenine dinucleotide in the chloroplast. D-glyceraldehyde-3-phosphate:NAD+ oxidoreductase (phosphorylating) (reversible) (EC 1.2.1.12), encoded by ATCol_0_1G24610.
- Glyceraldehyde 3-phosphate → glycerone phosphate in the chloroplast. D-glyceraldehyde-3-phosphate aldose-ketose-isomerase (EC 5.3.1.1), encoded by ATCol_0_2G27000.
- glycerone phosphate → Glyceraldehyde 3-phosphate in the chloroplast. D-glyceraldehyde-3-phosphate aldose-ketose-isomerase (reversible) (EC 5.3.1.1), encoded by ATCol_0_2G27000.
- Orthophosphate + Glyceraldehyde 3-phosphate + Nicotinamide adenine dinucleotide → Nicotinamide adenine dinucleotide - reduced + H+, proton + 3-Phospho-D-glyceroyl phosphate in the chloroplast. D-glyceraldehyde-3-phosphate:NAD+ oxidoreductase (phosphorylating) (EC 1.2.1.12), encoded by ATCol_0_1G24610.
- Nicotinamide adenine dinucleotide - reduced + H+, proton + 3-Phospho-D-glyceroyl phosphate → Orthophosphate + Glyceraldehyde 3-phosphate + Nicotinamide adenine dinucleotide in the chloroplast. D-glyceraldehyde-3-phosphate:NAD+ oxidoreductase (phosphorylating) (reversible) (EC 1.2.1.12), encoded by ATCol_0_1G69980.
- Orthophosphate + Glyceraldehyde 3-phosphate + Nicotinamide adenine dinucleotide → Nicotinamide adenine dinucleotide - reduced + H+, proton + 3-Phospho-D-glyceroyl phosphate in the chloroplast. D-glyceraldehyde-3-phosphate:NAD+ oxidoreductase (phosphorylating) (EC 1.2.1.12), encoded by ATCol_0_1G69980.
- 4 H+, proton + glycerone phosphate + Glyceraldehyde 3-phosphate → Fructose 1,6-bisphosphate in the chloroplast. D-fructose-1,6-bisphosphate D-glyceraldehyde-3-phosphate-lyase (glycerone-phosphate-forming) (reversible) (EC 4.1.2.13), encoded by ATCol_0_2G15630.
- Fructose 1,6-bisphosphate → 4 H+, proton + glycerone phosphate + Glyceraldehyde 3-phosphate in the chloroplast. D-fructose-1,6-bisphosphate D-glyceraldehyde-3-phosphate-lyase (glycerone-phosphate-forming) (EC 4.1.2.13), encoded by ATCol_0_2G15630.
- 4 H+, proton + glycerone phosphate + Glyceraldehyde 3-phosphate → Fructose 1,6-bisphosphate in the chloroplast. D-fructose-1,6-bisphosphate D-glyceraldehyde-3-phosphate-lyase (glycerone-phosphate-forming) (reversible) (EC 4.1.2.13), encoded by ATCol_0_2G27150.
- Fructose 1,6-bisphosphate → 4 H+, proton + glycerone phosphate + Glyceraldehyde 3-phosphate in the chloroplast. D-fructose-1,6-bisphosphate D-glyceraldehyde-3-phosphate-lyase (glycerone-phosphate-forming) (EC 4.1.2.13), encoded by ATCol_0_2G27150.
- 4 H+, proton + glycerone phosphate + Glyceraldehyde 3-phosphate → Fructose 1,6-bisphosphate in the chloroplast. D-fructose-1,6-bisphosphate D-glyceraldehyde-3-phosphate-lyase (glycerone-phosphate-forming) (reversible) (EC 4.1.2.13), encoded by ATCol_0_4G49800.
- Fructose 1,6-bisphosphate → 4 H+, proton + glycerone phosphate + Glyceraldehyde 3-phosphate in the chloroplast. D-fructose-1,6-bisphosphate D-glyceraldehyde-3-phosphate-lyase (glycerone-phosphate-forming) (EC 4.1.2.13), encoded by ATCol_0_4G49800.
- Adenosine 5-diphosphate + 3-Phospho-D-glyceroyl phosphate → Adenosine 5-triphosphate + 3-Phosphoglycerate in the chloroplast. ATP:3-phospho-D-glycerate 1-phosphotransferase (reversible) (EC 2.7.2.3), encoded by ATCol_0_1G50140.
- Adenosine 5-triphosphate + 3-Phosphoglycerate → Adenosine 5-diphosphate + 3-Phospho-D-glyceroyl phosphate in the chloroplast. ATP:3-phospho-D-glycerate 1-phosphotransferase (EC 2.7.2.3), encoded by ATCol_0_1G50140.
- Adenosine 5-diphosphate + 3-Phospho-D-glyceroyl phosphate → Adenosine 5-triphosphate + 3-Phosphoglycerate in the chloroplast. ATP:3-phospho-D-glycerate 1-phosphotransferase (reversible) (EC 2.7.2.3), encoded by ATCol_0_3G21090.
- Adenosine 5-triphosphate + 3-Phosphoglycerate → Adenosine 5-diphosphate + 3-Phospho-D-glyceroyl phosphate in the chloroplast. ATP:3-phospho-D-glycerate 1-phosphotransferase (EC 2.7.2.3), encoded by ATCol_0_3G21090.
- 3-Phosphoglycerate → 2-Phosphoglycerate in the chloroplast. D-phosphoglycerate 2,3-phosphomutase (reversible) (EC 5.4.2.11), encoded by ATCol_0_1G29980.
- 2-Phosphoglycerate → 3-Phosphoglycerate in the chloroplast. D-phosphoglycerate 2,3-phosphomutase (EC 5.4.2.11), encoded by ATCol_0_1G29980.
- 3-Phosphoglycerate → 2-Phosphoglycerate in the chloroplast. D-phosphoglycerate 2,3-phosphomutase (reversible) (EC 5.4.2.11), encoded by ATCol_0_1G68600.
- 2-Phosphoglycerate → 3-Phosphoglycerate in the chloroplast. D-phosphoglycerate 2,3-phosphomutase (EC 5.4.2.11), encoded by ATCol_0_1G68600.
- D-Fructose 6-phosphate → alpha-D-Glucose 6-phosphate in the chloroplast. alpha-D-Glucose 6-phosphate ketol-isomerase (reversible) (EC 5.3.1.9), encoded by ATCol_0_4G35980.
- alpha-D-Glucose 6-phosphate → D-Fructose 6-phosphate in the chloroplast. alpha-D-Glucose 6-phosphate ketol-isomerase (EC 5.3.1.9), encoded by ATCol_0_4G35980.

Genes: ATCol_0_3G42020, ATCol_0_1G64940, ATCol_0_3G48060, ATCol_0_2G27000, ATCol_0_1G24610, ATCol_0_1G69980, ATCol_0_2G15630, ATCol_0_2G27150, ATCol_0_4G49800, ATCol_0_1G50140, ATCol_0_3G21090, ATCol_0_1G29980, ATCol_0_1G68600, ATCol_0_4G35980